One subsystem of Path2Models BMID000000142452, a genome-scale metabolic model of Paenibacillus mucilaginosus K02: 1 reaction and 1 gene.
The model assigns no subsystems; reactions are grouped by the KEGG pathway of their KEGG reaction, so a group may be only a fragment of its pathway. Arrows are two-way because the pipeline did not curate directions.

reaction | equation | compartment | EC | gene rule | PMID
R07981 | 2 H2O + 1,3,7-trimethyluric acid + dioxygen ⇌ CO(2) + hydrogen peroxide + 3,6,8-Trimethylallantoin | intracellular | 1.7.3.3 | B2K_17880 | -

Subsystem: Caffeine metabolism